amino sugar and nucleotide sugar metabolism, fructose and mannose metabolism in an organism or community that the file does not name
Subsystem of combined_model (LewisLabUCSD/celegans_reconciliation), a genome-scale metabolic model of an organism or community that the file does not name. It holds 10 reactions and 8 genes.

- D-Mannose 1-phosphate <=> D-Mannose 6-phosphate in the cytosol. Phosphomannomutase (EC 5.4.2.8), encoded by F52B11.2. proteins: F52B11.2
- D-Mannose 6-phosphate <=> D-Fructose 6-phosphate in the cytosol. Mannose-6-phosphate isomerase (EC 5.3.1.8), encoded by (C05C8.7) or (ZK632.4). proteins: C05C8.7, ZK632.4
- D-Mannose 1-phosphate <=> D-Mannose 6-phosphate in the nucleus. Phosphomannomutase (EC 5.4.2.8), encoded by F52B11.2. proteins: F52B11.2
- D-Mannose 6-phosphate <=> D-Fructose 6-phosphate in the nucleus. Mannose-6-phosphate isomerase (EC 5.3.1.8), encoded by (C05C8.7) or (ZK632.4). proteins: C05C8.7, ZK632.4
- D-Mannose 1-phosphate <=> D-Mannose 6-phosphate in the mitochondrion. Phosphomannomutase (EC 5.4.2.8), encoded by F52B11.2. proteins: F52B11.2
- D-Mannose 1-phosphate + H+ + GTP => GDP-D-mannose + Diphosphate in the nucleus. Mannose-1-phosphate guanylyltransferase (EC 2.7.7.13), encoded by Y47D9A.1. proteins: MONOMER909-4586
- D-Mannose 1-phosphate + H+ + GTP => GDP-D-mannose + Diphosphate in the cytosol. Mannose-1-phosphate guanylyltransferase (EC 2.7.7.13), encoded by (Y47D9A.1) or (tag-335). proteins: MONOMER909-4586, C42C1.5
- GDP-D-mannose => H2O + GDP-4-dehydro-6-deoxy-D-mannose in the cytosol. GDP-mannose 4,6-dehydratase (EC 4.2.1.47), encoded by (bre-1) or (gmd-2). PMID 20062796, 16650000. proteins: MONOMER909-2090, F56H6.5
- GDP-4-dehydro-6-deoxy-D-mannose + H+ + NADPH => GDP-L-fucose + NADP+ in the cytosol. GDP-L-fucose synthase (EC 1.1.1.271), encoded by ger-1. proteins: R01H2.5
- GDP-4-dehydro-6-deoxy-D-mannose + H+ + NADPH => GDP-L-fucose + NADP+ in the mitochondrion. GDP-L-fucose synthase (EC 1.1.1.271), encoded by ger-1. proteins: R01H2.5